One subsystem of Thermincola_ferriacetica (FreilichLab/Supplementary_methanogenesis), a genome-scale metabolic model of Thermincola carboxydiphila: 3 reactions and 5 genes.
The model file names no subsystems; reactions are grouped by the subsystem or pathway that their identifiers have in BiGG, VMH, KEGG or MetaCyc, so a group may be only a fragment of its pathway.

- UDP-glucose ⇌ UDP-galactose in the cytosol_0. UDPglucose 4-epimerase (EC 5.1.3.2), encoded by fig_6666666_907786_peg_1271 or fig_6666666_907786_peg_2247.
- 2-Dehydro-3-deoxy-D-galactonate 6-phosphate ⇌ Pyruvate + Glyceraldehyde3-phosphate in the cytosol_0. 2 dehydro 3 deoxy D galactonate 6 phosphate D glyceraldehyde 3 phosphate lyase pyruvate forming (EC 4.1.2.21, 4.1.2.55), encoded by fig_6666666_907786_peg_2636.
- D-Tagatose 6-phosphate + ATP ⇌ ADP + D-Tagatose 1,6-biphosphate in the cytosol_0. ATP:D-tagatose-6-phosphate 1-phosphotransferase (EC 2.7.1.11, 2.7.1.144, 2.7.1.56), encoded by fig_6666666_907786_peg_2985 or fig_6666666_907786_peg_3349.

Subsystem: Galactose metabolism